bigg_universe (cdanielmachado/carveme): Alternate Carbon and Nitrogen source, Hydroxy proline metabolism
Organism: an organism or community that the file does not name
3 reactions.
The model file names no subsystems; reactions are grouped by the subsystem or pathway that their identifiers have in BiGG, VMH, KEGG or MetaCyc, so a group may be only a fragment of its pathway.

reaction | equation | compartment | EC | gene rule | PMID
4 hydroxyproline epimerase | Trans 4 Hydroxy L proline ⇌ Cis 4 Hydroxy D proline | cytosol | - | - | -
Cis 4 hydroxy D proline oxidase | Cis 4 Hydroxy D proline + 2 Ferricytochrome c C42H52FeN8O6S2 ⇌ 1 pyrroline 4 hydroxy 2 carboxylate + 2 Ferrocytochrome c C42H53FeN8O6S2 + H+ | cytosol | - | - | -
1 Pyrroline 4 hydroxy 2 carboxylate aminohydrolase  decyclizing | 1 pyrroline 4 hydroxy 2 carboxylate + H2O + H+ ⇌ 2 5 Dioxopentanoate + Ammonium | cytosol | - | - | -